AGORA2 Klebsiella pneumoniae UHKPC05: Flavonoid, isoflavonoid, and polyphenol metabolism
Organism: Klebsiella pneumoniae UHKPC05
24 reactions and 24 genes.
Reactions are grouped by the subsystem they have in other AGORA2 strains.

reaction | equation | compartment | EC | gene rule | PMID
S-Adenosyl-L-methionine:cytochrome-c-L-lysine N6-methyltransferase | Protein N6,N6-dimethyl-L-lysine + S-Adenosyl-L-methionine <-> Protein N6,N6,N6-trimethyl-L-lysine + S-Adenosyl-L-homocysteine | cytoplasm | - | Y968_RS07990 | -
S-Adenosyl-L-methionine:calmodulin-L-lysine N6-methyltransferase | S-Adenosyl-L-methionine + Calmodulin L-lysine <-> S-Adenosyl-L-homocysteine + Calmodulin N6-methyl-L-lysine + proton | cytoplasm | - | Y968_RS07990 | -
S-adenosyl-L-methionine:16-methoxy-2,3-dihydro-3-hydroxytabersonine N-methyltransferase | 16-Methoxy-2,3-dihydro-3-hydroxytabersonine + S-Adenosyl-L-methionine <-> S-Adenosyl-L-homocysteine + Deacetoxyvindoline + proton | cytoplasm | - | Y968_RS12350 or WP_002888841.1 | -
S-Adenosyl-L-methionine:5,7,4-trihydroxyflavone 4-O-methyltransferase | S-Adenosyl-L-methionine + Apigenin <-> Acacetin + S-Adenosyl-L-homocysteine + proton | cytoplasm | - | Y968_RS22220 or WP_016197620.1 | -
2,7-dihydroxy-4-methoxyisoflavanone hydro-lyase | 2,7-Dihydroxy-4-methoxyisoflavanone <-> Formononetin + Water | cytoplasm | - | WP_002894164.1 | -
hydroxycinnamoyl-CoA:anthocyanidin 3,5-diglucoside 5-O-glucoside-6-O-hydroxycinnamoyltransferase | Caffeoyl-CoA + Pelargonidin 3,5-di-beta-D-glucoside <-> Coenzyme A + proton + Pelargonidin 3-glucoside 5-caffeoylglucoside | cytoplasm | - | Y968_RS00455 | -
hydroxycinnamoyl-CoA:anthocyanidin 3,5-diglucoside 5-O-glucoside-6-O-hydroxycinnamoyltransferase | Caffeoyl-CoA + Delphinidin 3,5-diglucoside <-> Coenzyme A + Delphinidin 3-glucoside 5-caffoyl-glucoside + proton | cytoplasm | - | Y968_RS00455 | -
hydroxycinnamoyl-CoA:anthocyanidin 3,5-diglucoside 5-O-glucoside-6-O-hydroxycinnamoyltransferase | 4-coumaroyl-CoA(4-) + Pelargonidin 3,5-di-beta-D-glucoside <-> Pelargonidin 3-O-beta-D-glucoside 5-O-(6-coumaroyl-beta-D-glucoside) + Coenzyme A | cytoplasm | - | Y968_RS00455 | -
hydroxycinnamoyl-CoA:anthocyanidin 3,5-diglucoside 5-O-glucoside-6-O-hydroxycinnamoyltransferase | 4-coumaroyl-CoA(4-) + Delphinidin 3,5-diglucoside <-> Delphinidin 3-O-beta-D-glucoside 5-O-(6-coumaroyl-beta-D-glucoside) + Coenzyme A | cytoplasm | - | Y968_RS00455 | -
hydroxycinnamoyl-CoA:anthocyanidin 3,5-diglucoside 5-O-glucoside-6-O-hydroxycinnamoyltransferase | Caffeoyl-CoA + Cyanin <-> Cyanidin 3-glucoside 5-caffeoylglucoside + Coenzyme A + proton | cytoplasm | - | Y968_RS00455 | -
hydroxycinnamoyl-CoA:anthocyanidin 3,5-diglucoside 5-O-glucoside-6-O-hydroxycinnamoyltransferase | 4-coumaroyl-CoA(4-) + Cyanin <-> Cyanidin 3-O-beta-D-glucoside 5-O-(6-coumaroyl-beta-D-glucoside) + Coenzyme A | cytoplasm | - | Y968_RS00455 | -
2-hydroxy-2,3-dihydrogenistein hydro-lyase (genistein-forming) | 2-Hydroxy-2,3-dihydrogenistein <-> Genistein + Water | cytoplasm | - | WP_002894164.1 | -
Malonyl-CoA:anthranilate N-malonyltransferase | anthranilate + Malonyl-CoA <-> Coenzyme A + N-Malonylanthranilate | cytoplasm | - | Y968_RS12540 or WP_002889295.1 | -
4-Methylcatechol:oxygen 1,2-oxidoreductase(decyclizing) | 4-Methylcatechol + O2 <-> 3-Methyl-cis,cis-muconate + 2 proton | cytoplasm | - | WP_002906469.1 or Y968_RS21605 | -
(R)-mandelate:NAD+ 2-oxidoreductase | Nicotinamide adenine dinucleotide + (R)-Mandelate <-> Benzoylformate + proton + Nicotinamide adenine dinucleotide - reduced | cytoplasm | - | Y968_RS02085 or WP_004884666.1 or WP_002920570.1 or WP_002913227.1 or Y968_RS21135 | -
quercetin:oxygen 2,3-oxidoreductase (decyclizing) | O2 + Quercetin <-> 2-Protocatechoylphloroglucinolcarboxylate + carbon monoxide | cytoplasm | - | WP_002898931.1 or WP_002920779.1 | -
(R)-(+)-Citronellal:NAD+ Oxidoreductase | Water + Nicotinamide adenine dinucleotide + (R)-(+)-Citronellal <-> Citronellate + 2 proton + Nicotinamide adenine dinucleotide - reduced | cytoplasm | - | Y968_RS02085 or WP_004884666.1 or WP_002920570.1 or WP_002913227.1 or Y968_RS21135 | -
(S)-(-)-Citronellal:NAD+ Oxidoreductase | Water + Nicotinamide adenine dinucleotide + (S)-3,7-Dimethyloct-6-enal <-> Citronellate + 2 proton + Nicotinamide adenine dinucleotide - reduced | cytoplasm | - | Y968_RS21135 or WP_002913227.1 or WP_002920570.1 or Y968_RS02085 or WP_004884666.1 | -
UDPglucose:trans-cinnamate beta-D-glucosyltransferase | trans-Cinnamate + UDPglucose <-> trans-Cinnamoyl beta-D-glucoside + UDP | cytoplasm | - | WP_002883321.1 | -
2,7,4-trihydroxyisoflavanone hydro-lyase (daidzein-forming) | 2,7,4-Trihydroxyisoflavanone <-> Daidzein + Water | cytoplasm | - | WP_002894164.1 | -
thiomorpholine-3-carboxylate:NADP+ 5,6-oxidoreductase | Nicotinamide adenine dinucleotide phosphate + Thiomorpholine 3-carboxylate <-> 3,4-Dehydrothiomorpholine-3-carboxylate + proton + Nicotinamide adenine dinucleotide phosphate - reduced | cytoplasm | - | WP_002898812.1 or Y968_RS17020 | -
thiomorpholine-3-carboxylate:NAD+ 5,6-oxidoreductase | Nicotinamide adenine dinucleotide + Thiomorpholine 3-carboxylate <-> 3,4-Dehydrothiomorpholine-3-carboxylate + proton + Nicotinamide adenine dinucleotide - reduced | cytoplasm | - | Y968_RS17020 or WP_002898812.1 | -
violaxanthin-neoxanthin isomerase (epoxide-opening) | Violaxanthin <-> Neoxanthin | cytoplasm | - | Y968_RS11610 or Y968_RS15830 or Y968_RS21215 | -
violaxanthin-neoxanthin isomerase (epoxide-opening) | 9-cis-Neoxanthin <-> 9-cis-Violaxanthin | cytoplasm | - | Y968_RS21215 or Y968_RS15830 or Y968_RS11610 | -

Genes: Y968_RS07990, WP_002894164.1, Y968_RS00455, Y968_RS12540, WP_002889295.1, WP_002906469.1, Y968_RS21605, Y968_RS12350, WP_002888841.1, Y968_RS02085, WP_004884666.1, WP_002920570.1, WP_002913227.1, Y968_RS21135, WP_002898931.1, WP_002920779.1, Y968_RS22220, WP_016197620.1, WP_002883321.1, WP_002898812.1, Y968_RS17020, Y968_RS11610, Y968_RS15830, Y968_RS21215